Pathway: Propanoate metabolism - Paenibacillus sp. E222
KEGG pathway pezz00640
Organism: Paenibacillus sp. E222 (Prokaryotes > Bacteria > Bacilli > Paenibacillus)
Projected from a reference pathway through KEGG orthologs, so not all of it need apply to this organism.
Class: Metabolism > Carbohydrate metabolism

Reactions
- 3-Oxopropanoate => Acetyl-CoA. 3-Oxopropanoate + CoA + NAD+ <=> Acetyl-CoA + CO2 + NADH + H+ (R00705, EC 1.2.1.18, 1.2.1.27). Catalysed by malonate-semialdehyde dehydrogenase (acetylating) / methylmalonate-semialdehyde dehydrogenase: HW560_03900.
- 3-Oxopropanoate => Acetyl-CoA. 3-Oxopropanoate + CoA + NADP+ <=> Acetyl-CoA + CO2 + NADPH + H+ (R00706, EC 1.2.1.18). Catalysed by malonate-semialdehyde dehydrogenase (acetylating) / methylmalonate-semialdehyde dehydrogenase: HW560_03900.
- Oxaloacetate + Propanoyl-CoA <=> 2-Methylcitrate. 2-Methylcitrate + CoA <=> Propanoyl-CoA + Oxaloacetate + H2O (R00931, EC 2.3.3.5). Catalysed by 2-methylcitrate synthase: citZ (HW560_28585).
- (Z)-But-2-ene-1,2,3-tricarboxylate <=> (2S,3R)-3-Hydroxybutane-1,2,3-tricarboxylate. (2S,3R)-3-Hydroxybutane-1,2,3-tricarboxylate <=> (Z)-But-2-ene-1,2,3-tricarboxylate + H2O (R04425, EC 4.2.1.99). Catalysed by aconitate hydratase A / 2-methylisocitrate dehydratase: acnA (HW560_01925).
- Propanoyl-CoA <=> Propionyladenylate. Propionyladenylate + CoA <=> AMP + Propanoyl-CoA (R00926, EC 6.2.1.1). Catalysed by acetyl-CoA synthetase: acsA (HW560_16090), HW560_24950.
- Propionyladenylate <=> Propanoate. ATP + Propanoate <=> Diphosphate + Propionyladenylate (R01354, EC 6.2.1.1). Catalysed by acetyl-CoA synthetase: acsA, HW560_24950.
- Propanoyl phosphate <=> Propanoyl-CoA. Propanoyl-CoA + Orthophosphate <=> Propanoyl phosphate + CoA (R00921, EC 2.3.1.8). Catalysed by putative phosphotransacetylase: HW560_26565.
- 2-Oxobutanoate <=> Propanoyl-CoA. 2-Oxobutanoate + CoA <=> Propanoyl-CoA + Formate (R06987, EC 2.3.1.54). Catalysed by formate C-acetyltransferase: pflB (HW560_16710).
- Thiamin diphosphate + 2-Oxobutanoate => 2-(alpha-Hydroxypropyl)thiamine diphosphate. 2-Oxobutanoate + Thiamin diphosphate <=> 2-(alpha-Hydroxypropyl)thiamine diphosphate + CO2 (R10996, EC 1.2.4.4). Catalysed by 2-oxoisovalerate dehydrogenase E1 component subunit alpha: HW560_17045; 2-oxoisovalerate dehydrogenase E1 component subunit beta: HW560_17050.
- 2-(alpha-Hydroxypropyl)thiamine diphosphate + Enzyme N6-(lipoyl)lysine <=> Enzyme N6-(S-propyldihydrolipoyl)lysine + Thiamin diphosphate (R10997, EC 1.2.4.4). Catalysed by 2-oxoisovalerate dehydrogenase E1 component subunit alpha: HW560_17045; 2-oxoisovalerate dehydrogenase E1 component subunit beta: HW560_17050.
- Enzyme N6-(S-propyldihydrolipoyl)lysine => Enzyme N6-(dihydrolipoyl)lysine + Propanoyl-CoA. Propanoyl-CoA + Enzyme N6-(dihydrolipoyl)lysine <=> CoA + Enzyme N6-(S-propyldihydrolipoyl)lysine (R10998, EC 2.3.1.168). Catalysed by 2-oxoisovalerate dehydrogenase E2 component (dihydrolipoyl transacylase): HW560_17055.
- Enzyme N6-(dihydrolipoyl)lysine => Enzyme N6-(lipoyl)lysine. Enzyme N6-(dihydrolipoyl)lysine + NAD+ <=> Enzyme N6-(lipoyl)lysine + NADH + H+ (R07618, EC 1.8.1.4). Catalysed by dihydrolipoyl dehydrogenase: lpdA (HW560_01125), lpdA (HW560_17040), lpdA (HW560_19115).
- Propanoate <=> Propanoyl phosphate. ATP + Propanoate <=> ADP + Propanoyl phosphate (R01353, EC 2.7.2.1). Catalysed by acetate kinase: HW560_17675.
- Propenoyl-CoA => Propanoyl-CoA. Propanoyl-CoA + NADP+ <=> Propenoyl-CoA + NADPH + H+ (R00919, EC 1.3.1.-). Catalysed by acrylyl-CoA reductase (NADPH): HW560_26525.
- Acetyl-CoA => Malonyl-CoA. ATP + Acetyl-CoA + HCO3- <=> ADP + Orthophosphate + Malonyl-CoA (R00742, EC 6.4.1.2). Catalysed by acetyl-CoA carboxylase, biotin carboxylase subunit: accC (HW560_16895); acetyl-CoA carboxylase carboxyl transferase subunit alpha: HW560_28610; acetyl-CoA carboxylase carboxyl transferase subunit beta: HW560_28615; acetyl-CoA carboxylase biotin carboxyl carrier protein: accB (HW560_16890).
- (S)-Methylmalonate semialdehyde => Propanoyl-CoA. (S)-Methylmalonate semialdehyde + CoA + NAD+ <=> Propanoyl-CoA + CO2 + NADH + H+ (R00935, EC 1.2.1.27). Catalysed by malonate-semialdehyde dehydrogenase (acetylating) / methylmalonate-semialdehyde dehydrogenase: HW560_03900.
- Succinate <=> Succinyl-CoA. ATP + Succinate + CoA <=> ADP + Orthophosphate + Succinyl-CoA (R00405, EC 6.2.1.5). Catalysed by succinyl-CoA synthetase alpha subunit: sucD (HW560_27025); succinyl-CoA synthetase beta subunit: sucC (HW560_27030).
- 2-Hydroxybutanoic acid <=> 2-Oxobutanoate. 2-Hydroxybutanoic acid + NAD+ <=> 2-Oxobutanoate + NADH + H+ (R01000, EC 1.1.1.27). Catalysed by L-lactate dehydrogenase: HW560_02880, HW560_22955.
- Glycerone phosphate => Methylglyoxal. Glycerone phosphate <=> Methylglyoxal + Orthophosphate (R01016, EC 4.2.3.3). Catalysed by methylglyoxal synthase: mgsA (HW560_17595).
- Hydroxyacetone => Propane-1,2-diol. Propane-1,2-diol + NAD+ <=> Hydroxyacetone + NADH + H+ (R10717, EC 1.1.1.6). Catalysed by glycerol dehydrogenase: HW560_00560.
- (S)-Lactaldehyde <=> Methylglyoxal. (S)-Lactaldehyde + NADP+ <=> Methylglyoxal + NADPH + H+ (R02260, EC 1.1.1.283). Catalysed by methylglyoxal/glyoxal reductase: HW560_03260, HW560_06690, HW560_13270, HW560_28220.
- (S)-Lactaldehyde <=> Methylglyoxal. (S)-Lactaldehyde + NAD+ <=> Methylglyoxal + NADH + H+ (R10715, EC 1.1.1.6). Catalysed by glycerol dehydrogenase: HW560_00560.
